AGORA2 Staphylococcus aureus 930918 3: Glycine, serine, alanine, and threonine metabolism
Organism: Staphylococcus aureus 930918 3
22 reactions and 23 genes.

reaction | equation | compartment | EC | gene rule | PMID
ASPKi: aspartate kinase, irreversible | L-aspartate + ATP -> 4-Phospho-L-aspartate + ADP | cytosol | - | 452948.4.2409.peg or 452948.4.374.peg | -
ASAD: aspartate-semialdehyde dehydrogenase | L-Aspartate 4-semialdehyde + NADP+ + phosphate <-> 4-Phospho-L-aspartate + H+ + NADPH | cytosol | 1.2.1.11 | 452948.4.2410_2.peg | -
CHOLD: choline dehydrogenase | Choline + NAD+ -> betaine aldehyde + H+ + NADH | cytosol | 1.1.1.-, 1.1.1.1 | SA930_RS02485 | -
BETALDHx: betaine-aldehyde dehydrogenase | betaine aldehyde + H2O + NAD+ -> glycine betaine + 2 H+ + NADH | cytosol | 1.2.1.8 | SA930_RS02490 | -
BETALDHy: betaine-aldehyde dehydrogenase | betaine aldehyde + H2O + NADP+ -> glycine betaine + 2 H+ + NADPH | cytosol | 1.2.1.8 | SA930_RS02490 | -
GLYD: glycerate dehydrogenase | H+ + 3-hydroxypyruvate + NADH <-> D-glycerate + NAD+ | cytosol | 1.1.1.29 | SA930_RS07495 or SA930_RS11470 | -
GLYDy: Glycerate dehydrogenase (NADP) | H+ + 3-hydroxypyruvate + NADPH <-> D-glycerate + NADP+ | cytosol | 1.1.1.79, 1.1.1.81 | SA930_RS07495 or SA930_RS11470 | -
HSDx: homoserine dehydrogenase (NADH) | L-homoserine + NAD+ <-> L-Aspartate 4-semialdehyde + H+ + NADH | cytosol | 1.1.1.3 | 452948.4.375.peg | -
HSDy: homoserine dehydrogenase (NADPH) | L-homoserine + NADP+ <-> L-Aspartate 4-semialdehyde + H+ + NADPH | cytosol | 1.1.1.3 | 452948.4.375.peg | -
HSK: homoserine kinase | ATP + L-homoserine -> ADP + H+ + O-phosphonato-L-homoserine(2-) | cytosol | 2.7.1.39 | 452948.4.377_6.peg | -
THRS: Threonine Synthase | H2O + O-phosphonato-L-homoserine(2-) -> phosphate + L-threonine | cytosol | 4.2.3.1 | 452948.4.376.peg | -
THRAi: Threonine aldolase | L-threonine -> Acetaldehyde + Glycine | cytosol | - | 452948.4.363.peg | -
GCCa: glycine-cleavage complex | Glycine + H+ + Lipoylprotein -> S-Aminomethyldihydrolipoylprotein + CO2 | cytosol | 1.4.4.2 | SA930_RS01240 or SA930_RS01235 | -
GCCb: glycine cleavage complex | S-Aminomethyldihydrolipoylprotein + 5,6,7,8-Tetrahydrofolate -> Dihydrolipolprotein + 5,10-Methylenetetrahydrofolate + Ammonium | cytosol | 2.1.2.10 | SA930_RS13895 and SA930_RS01230 | -
GCCc: glycine-cleavage complex | Dihydrolipolprotein + NAD+ -> H+ + Lipoylprotein + NADH | cytosol | 1.8.1.4 | (SA930_RS13895 and unknown gene) or (SA930_RS01235 and SA930_RS01240 and SA930_RS13895) | -
GHMT2r: Glycine Hydroxymethyltransferase, Reversible | L-serine + 5,6,7,8-Tetrahydrofolate <-> Glycine + H2O + 5,10-Methylenetetrahydrofolate | cytosol | 2.1.2.1 | 452948.4.1809.peg | -
GLYATi: glycine C-acetyltransferase irreversible | Acetyl-CoA + Glycine -> L-2-amino-3-oxobutanoic acid + CoA | cytosol | - | 452948.4.1592_4.peg | -
THRD: L-threonine dehydrogenase | NAD+ + L-threonine -> L-2-amino-3-oxobutanoic acid + H+ + NADH | cytosol | 1.1.1.103 | 452948.4.1589.peg | -
THRD_L: L-Threonine Deaminase | L-threonine -> 2-Oxobutanoate + Ammonium | cytosol | 4.3.1.19 | 452948.4.1993_3.peg or 452948.4.601_2.peg | -
PGCDr: 3-Phospho-D-glycerateNAD+ 2-oxidoreductase | 3-Phospho-D-glycerate + NAD+ <-> 3-phosphonatooxypyruvate(3-) + H+ + NADH | cytosol | 1.1.1.95 | 452948.4.829.peg | -
PSERT: Phosphoserine Transaminase | 3-phosphonatooxypyruvate(3-) + L-glutamate -> 2-Oxoglutarate + O-Phospho-L-serine | cytosol | 2.6.1.52 | 452948.4.830_3.peg | -
PSP_L: Phosphoserine Phosphatase (L-Serine) | H2O + O-Phospho-L-serine -> phosphate + L-serine | cytosol | 3.1.3.3 | 452948.4.828_4.peg | -